ecModel (SysBioChalmers/EnzymeConstrained_humanModels): Transport reactions (part 3 of 15)
Organism: Homo sapiens
3405 reactions and 360 genes.

reaction | equation | compartment | EC | gene rule | PMID
(reversible) | 2-hydroxybutyrate [extracellular] + retinoate [cytosol] → 2-hydroxybutyrate [cytosol] + retinoate [extracellular] | several | - | SLC16A6 or SLC16A3 or SLC16A1 or SLC16A4 or SLC16A5 | -
HMR_6020 | pyruvate [cytosol] + retinoate [extracellular] → pyruvate [extracellular] + retinoate [cytosol] | several | - | SLC16A6 or SLC16A3 or SLC16A1 or SLC16A4 or SLC16A5 | -
HMR_4928 | H+ [extracellular] + pyruvate [extracellular] → H+ [cytosol] + pyruvate [cytosol] | several | - | SLC16A6 or SLC16A3 or SLC16A1 or SLC16A4 or SLC16A5 | -
HMR_4926 | H+ [cytosol] + pyruvate [cytosol] → H+ [mitochondria] + pyruvate [mitochondria] | several | - | MPC1 or MPC2 | -
HMR_4930 | H+ [cytosol] + pyruvate [cytosol] → H+ [peroxisome] + pyruvate [peroxisome] | several | - | SLC16A6 or SLC16A3 or SLC16A1 or SLC16A4 or SLC16A5 | -
(reversible) | H+ [peroxisome] + pyruvate [peroxisome] → H+ [cytosol] + pyruvate [cytosol] | several | - | SLC16A6 or SLC16A3 or SLC16A1 or SLC16A4 or SLC16A5 | -
(reversible) | acetoacetate [extracellular] + pyruvate [cytosol] → acetoacetate [cytosol] + pyruvate [extracellular] | several | - | SLC16A6 or SLC16A3 or SLC16A1 or SLC16A4 or SLC16A5 | -
HMR_6003 | acetoacetate [cytosol] + propanoate [extracellular] → acetoacetate [extracellular] + propanoate [cytosol] | several | - | SLC16A6 or SLC16A3 or SLC16A1 or SLC16A4 or SLC16A5 | -
HMR_6025 | acetoacetate [extracellular] + AKG [cytosol] → acetoacetate [cytosol] + AKG [extracellular] | several | - | SLC16A6 or SLC16A3 or SLC16A1 or SLC16A4 or SLC16A5 | -
HMR_6046 | acetoacetate [cytosol] + butyrate [extracellular] → acetoacetate [extracellular] + butyrate [cytosol] | several | - | SLC16A6 or SLC16A3 or SLC16A1 or SLC16A4 or SLC16A5 | -
(reversible) | acetoacetate [extracellular] + formate [cytosol] → acetoacetate [cytosol] + formate [extracellular] | several | - | SLC16A6 or SLC16A3 or SLC16A1 or SLC16A4 or SLC16A5 | -
HMR_4977 | acetoacetate [cytosol] + H+ [cytosol] → acetoacetate [mitochondria] + H+ [mitochondria] | several | - | SLC16A1 | -
(reversible) | acetate [extracellular] + acetoacetate [cytosol] → acetate [cytosol] + acetoacetate [extracellular] | several | - | SLC16A6 or SLC16A3 or SLC16A1 or SLC16A4 or SLC16A5 | -
HMR_6031 | acetate [cytosol] + formate [extracellular] → acetate [extracellular] + formate [cytosol] | several | - | SLC16A6 or SLC16A3 or SLC16A1 or SLC16A4 or SLC16A5 | -
HMR_6033 | acetate [extracellular] + L-lactate [cytosol] → acetate [cytosol] + L-lactate [extracellular] | several | - | SLC16A6 or SLC16A3 or SLC16A1 or SLC16A4 or SLC16A5 | -
HMR_6032 | acetate [cytosol] + propanoate [extracellular] → acetate [extracellular] + propanoate [cytosol] | several | - | SLC16A6 or SLC16A3 or SLC16A1 or SLC16A4 or SLC16A5 | -
(reversible) | acetate [extracellular] + pyruvate [cytosol] → acetate [cytosol] + pyruvate [extracellular] | several | - | SLC16A6 or SLC16A3 or SLC16A1 or SLC16A4 or SLC16A5 | -
HMR_6034 | acetate [cytosol] + butyrate [extracellular] → acetate [extracellular] + butyrate [cytosol] | several | - | SLC16A6 or SLC16A3 or SLC16A1 or SLC16A4 or SLC16A5 | -
(reversible) | acetate [extracellular] + formate [cytosol] → acetate [cytosol] + formate [extracellular] | several | - | SLC16A6 or SLC16A3 or SLC16A1 or SLC16A4 or SLC16A5 | -
HMR_6035 | acetate [cytosol] + retinoate [extracellular] → acetate [extracellular] + retinoate [cytosol] | several | - | SLC16A6 or SLC16A3 or SLC16A1 or SLC16A4 or SLC16A5 | -
(reversible) | acetate [extracellular] + propanoate [cytosol] → acetate [cytosol] + propanoate [extracellular] | several | - | SLC16A6 or SLC16A3 or SLC16A1 or SLC16A4 or SLC16A5 | -
HMR_5292 | acetate [cytosol] → acetate [mitochondria] | several | - | SLC16A13 | -
(reversible) | acetate [mitochondria] → acetate [cytosol] | several | - | SLC16A13 | -
HMR_8496 | acetate [cytosol] → acetate [Golgi apparatus] | several | - | SLC16A13 | -
(reversible) | acetate [Golgi apparatus] → acetate [cytosol] | several | - | SLC16A13 | -
(reversible) | acetate [cytosol] + AKG [extracellular] → acetate [extracellular] + AKG [cytosol] | several | - | SLC16A6 or SLC16A3 or SLC16A1 or SLC16A4 or SLC16A5 | -
(reversible) | acetate [extracellular] + butyrate [cytosol] → acetate [cytosol] + butyrate [extracellular] | several | - | SLC16A6 or SLC16A3 or SLC16A1 or SLC16A4 or SLC16A5 | -
(reversible) | acetate [cytosol] + L-lactate [extracellular] → acetate [extracellular] + L-lactate [cytosol] | several | - | SLC16A6 or SLC16A3 or SLC16A1 or SLC16A4 or SLC16A5 | -
(reversible) | acetate [extracellular] + retinoate [cytosol] → acetate [cytosol] + retinoate [extracellular] | several | - | SLC16A6 or SLC16A3 or SLC16A1 or SLC16A4 or SLC16A5 | -
HMR_6028 | AKG [cytosol] + retinoate [extracellular] → AKG [extracellular] + retinoate [cytosol] | several | - | SLC16A6 or SLC16A3 or SLC16A1 or SLC16A4 or SLC16A5 | -
HMR_5992 | AKG [extracellular] + 3 Na+ [extracellular] → AKG [cytosol] + 3 Na+ [cytosol] | several | - | SLC13A3 | -
HMR_6023 | AKG [cytosol] + formate [extracellular] → AKG [extracellular] + formate [cytosol] | several | - | SLC16A6 or SLC16A3 or SLC16A1 or SLC16A4 or SLC16A5 | -
(reversible) | AKG [extracellular] + pyruvate [cytosol] → AKG [cytosol] + pyruvate [extracellular] | several | - | SLC16A6 or SLC16A3 or SLC16A1 or SLC16A4 or SLC16A5 | -
HMR_6024 | AKG [cytosol] + propanoate [extracellular] → AKG [extracellular] + propanoate [cytosol] | several | - | SLC16A6 or SLC16A3 or SLC16A1 or SLC16A4 or SLC16A5 | -
(reversible) | AKG [extracellular] + formate [cytosol] → AKG [cytosol] + formate [extracellular] | several | - | SLC16A6 or SLC16A3 or SLC16A1 or SLC16A4 or SLC16A5 | -
HMR_6026 | AKG [cytosol] + L-lactate [extracellular] → AKG [extracellular] + L-lactate [cytosol] | several | - | SLC16A6 or SLC16A3 or SLC16A1 or SLC16A4 or SLC16A5 | -
(reversible) | AKG [extracellular] + propanoate [cytosol] → AKG [cytosol] + propanoate [extracellular] | several | - | SLC16A6 or SLC16A3 or SLC16A1 or SLC16A4 or SLC16A5 | -
HMR_6027 | AKG [cytosol] + butyrate [extracellular] → AKG [extracellular] + butyrate [cytosol] | several | - | SLC16A6 or SLC16A3 or SLC16A1 or SLC16A4 or SLC16A5 | -
(reversible) | acetoacetate [cytosol] + AKG [extracellular] → acetoacetate [extracellular] + AKG [cytosol] | several | - | SLC16A6 or SLC16A3 or SLC16A1 or SLC16A4 or SLC16A5 | -
(reversible) | acetoacetate [extracellular] + propanoate [cytosol] → acetoacetate [cytosol] + propanoate [extracellular] | several | - | SLC16A6 or SLC16A3 or SLC16A1 or SLC16A4 or SLC16A5 | -
(reversible) | acetoacetate [cytosol] + L-lactate [extracellular] → acetoacetate [extracellular] + L-lactate [cytosol] | several | - | SLC16A6 or SLC16A3 or SLC16A1 or SLC16A4 or SLC16A5 | -
(reversible) | acetoacetate [extracellular] + retinoate [cytosol] → acetoacetate [cytosol] + retinoate [extracellular] | several | - | SLC16A6 or SLC16A3 or SLC16A1 or SLC16A4 or SLC16A5 | -
HMR_6040 | formate [cytosol] + retinoate [extracellular] → formate [extracellular] + retinoate [cytosol] | several | - | SLC16A6 or SLC16A3 or SLC16A1 or SLC16A4 or SLC16A5 | -
HMR_6038 | formate [extracellular] + L-lactate [cytosol] → formate [cytosol] + L-lactate [extracellular] | several | - | SLC16A6 or SLC16A3 or SLC16A1 or SLC16A4 or SLC16A5 | -
HMR_6016 | formate [cytosol] + pyruvate [extracellular] → formate [extracellular] + pyruvate [cytosol] | several | - | SLC16A6 or SLC16A3 or SLC16A1 or SLC16A4 or SLC16A5 | -
HMR_6039 | butyrate [cytosol] + formate [extracellular] → butyrate [extracellular] + formate [cytosol] | several | - | SLC16A6 or SLC16A3 or SLC16A1 or SLC16A4 or SLC16A5 | -
HMR_6048 | butyrate [extracellular] + L-lactate [cytosol] → butyrate [cytosol] + L-lactate [extracellular] | several | - | SLC16A6 or SLC16A3 or SLC16A1 or SLC16A4 or SLC16A5 | -
HMR_6019 | butyrate [cytosol] + pyruvate [extracellular] → butyrate [extracellular] + pyruvate [cytosol] | several | - | SLC16A6 or SLC16A3 or SLC16A1 or SLC16A4 or SLC16A5 | -
Butyrate Transport via Proton Symport, Reversible | butyrate [extracellular] + H+ [extracellular] → butyrate [cytosol] + H+ [cytosol] | several | - | SLC16A1 | -
HMR_6043 | butyrate [cytosol] + propanoate [extracellular] → butyrate [extracellular] + propanoate [cytosol] | several | - | SLC16A6 or SLC16A3 or SLC16A1 or SLC16A4 or SLC16A5 | -
(reversible) | butyrate [extracellular] + pyruvate [cytosol] → butyrate [cytosol] + pyruvate [extracellular] | several | - | SLC16A6 or SLC16A3 or SLC16A1 or SLC16A4 or SLC16A5 | -
HMR_6051 | butyrate [cytosol] + retinoate [extracellular] → butyrate [extracellular] + retinoate [cytosol] | several | - | SLC16A6 or SLC16A3 or SLC16A1 or SLC16A4 or SLC16A5 | -
(reversible) | butyrate [extracellular] + formate [cytosol] → butyrate [cytosol] + formate [extracellular] | several | - | SLC16A6 or SLC16A3 or SLC16A1 or SLC16A4 or SLC16A5 | -
Butyrate Mitochondrial Transport via Proton Symport, Reversible | butyrate [cytosol] + H+ [cytosol] → H+ [mitochondria] + butyrate [mitochondria] | several | - | SLC16A1 | -
Butyrate Mitochondrial Transport via Proton Symport, Reversible (reversible) | H+ [mitochondria] + butyrate [mitochondria] → butyrate [cytosol] + H+ [cytosol] | several | - | SLC16A1 | -
(reversible) | AKG [extracellular] + butyrate [cytosol] → AKG [cytosol] + butyrate [extracellular] | several | - | SLC16A6 or SLC16A3 or SLC16A1 or SLC16A4 or SLC16A5 | -
HMR_4852 | AKG [cytosol] + malate [mitochondria] → AKG [mitochondria] + malate [cytosol] | several | - | SLC25A11 | -
HMR_6289 | AKG [mitochondria] + H+ [cytosol] + isocitrate [cytosol] → AKG [cytosol] + H+ [mitochondria] + isocitrate [mitochondria] | several | - | SLC25A1 | -
HMR_6330 | AKG [cytosol] + Pi [mitochondria] → AKG [mitochondria] + Pi [cytosol] | several | - | SLC25A10 | -
HMR_6293 | AKG [mitochondria] + cis-aconitate [cytosol] + H+ [cytosol] → AKG [cytosol] + cis-aconitate [mitochondria] + H+ [mitochondria] | several | - | SLC25A1 | -
HMR_6391 | AKG [cytosol] + GSH [mitochondria] → AKG [mitochondria] + GSH [cytosol] | several | - | SLC25A11 | -
(reversible) | AKG [mitochondria] + succinate [cytosol] → AKG [cytosol] + succinate [mitochondria] | several | - | SLC25A10 | -
HMR_0713 | AKG [cytosol] + isocitrate [peroxisome] → AKG [peroxisome] + isocitrate [cytosol] | several | - | HIF1A | -
HMR_6290 | H+ [cytosol] + isocitrate [cytosol] + succinate [mitochondria] → H+ [mitochondria] + isocitrate [mitochondria] + succinate [cytosol] | several | - | SLC25A1 | -
HMR_4972 | citrate [cytosol] + isocitrate [mitochondria] → citrate [mitochondria] + isocitrate [cytosol] | several | - | SLC25A1 | -
HMR 4964 | citrate [mitochondria] + H+ [mitochondria] + malate [cytosol] → citrate [cytosol] + H+ [cytosol] + malate [mitochondria] | several | - | SLC25A1 | -
HMR_6287 | citrate [cytosol] + H+ [cytosol] + succinate [mitochondria] → citrate [mitochondria] + H+ [mitochondria] + succinate [cytosol] | several | - | SLC25A1 | -
HMR_4971 | citrate [mitochondria] + PEP [cytosol] → citrate [cytosol] + PEP [mitochondria] | several | - | SLC25A1 | -
HMR_6288 | citrate [cytosol] + H+ [cytosol] + oxalate [mitochondria] → citrate [mitochondria] + H+ [mitochondria] + oxalate [cytosol] | several | - | SLC25A1 | -
HMR_6276 | cis-aconitate [cytosol] + citrate [mitochondria] → cis-aconitate [mitochondria] + citrate [cytosol] | several | - | SLC25A1 | -
HMR_6298 | cis-aconitate [mitochondria] + PEP [cytosol] → cis-aconitate [cytosol] + PEP [mitochondria] | several | - | SLC25A1 | -
HMR_6277 | cis-aconitate [cytosol] + isocitrate [mitochondria] → cis-aconitate [mitochondria] + isocitrate [cytosol] | several | - | SLC25A1 | -
Mitochondrial Carrier (Mc) Tcdb:2.A.29.7.2 | AKG [cytosol] + cis-aconitate [mitochondria] → AKG [mitochondria] + cis-aconitate [cytosol] | several | - | SLC25A1 | -
(reversible) | AKG [mitochondria] + malate [cytosol] → AKG [cytosol] + malate [mitochondria] | several | - | SLC25A11 | -
Mitochondrial Carrier (Mc) Tcdb:2.A.29.7.2 | AKG [cytosol] + isocitrate [mitochondria] → AKG [mitochondria] + isocitrate [cytosol] | several | - | SLC25A1 | -
(reversible) | AKG [mitochondria] + Pi [cytosol] → AKG [cytosol] + Pi [mitochondria] | several | - | SLC25A10 | -
Mitochondrial Carrier (Mc) Tcdb:2.A.29.7.2 | AKG [cytosol] + citrate [mitochondria] → AKG [mitochondria] + citrate [cytosol] | several | - | SLC25A1 | -
(reversible) | AKG [mitochondria] + GSH [cytosol] → AKG [cytosol] + GSH [mitochondria] | several | - | SLC25A11 | -
(reversible) | 2-hydroxybutyrate [extracellular] + AKG [cytosol] → 2-hydroxybutyrate [cytosol] + AKG [extracellular] | several | - | SLC16A6 or SLC16A3 or SLC16A1 or SLC16A4 or SLC16A5 | -
(reversible) | AKG [extracellular] + L-lactate [cytosol] → AKG [cytosol] + L-lactate [extracellular] | several | - | SLC16A6 or SLC16A3 or SLC16A1 or SLC16A4 or SLC16A5 | -
HMR_5998 | H+ [extracellular] + L-lactate [extracellular] → H+ [cytosol] + L-lactate [cytosol] | several | - | SLC16A6 or SLC16A3 or SLC16A1 or SLC16A4 or SLC16A5 | -
HMR_6018 | L-lactate [cytosol] + pyruvate [extracellular] → L-lactate [extracellular] + pyruvate [cytosol] | several | - | SLC16A6 or SLC16A3 or SLC16A1 or SLC16A4 or SLC16A5 | -
Transport of 15-Keto-Prostaglandin F2A, Lactate Antiport | L-lactate [extracellular] + 15-Keto-Prostaglandin F2A [cytosol] → L-lactate [cytosol] + 15-Keto-Prostaglandin F2A [extracellular] | several | 3.1.1.4 | - | -
Transport of 15-Keto-Prostaglandin F2A, Lactate Antiport (reversible) | L-lactate [cytosol] + 15-Keto-Prostaglandin F2A [extracellular] → L-lactate [extracellular] + 15-Keto-Prostaglandin F2A [cytosol] | several | 3.1.1.4 | - | -
(reversible) | L-lactate [extracellular] + pyruvate [cytosol] → L-lactate [cytosol] + pyruvate [extracellular] | several | - | SLC16A6 or SLC16A3 or SLC16A1 or SLC16A4 or SLC16A5 | -
HMR_6042 | L-lactate [cytosol] + propanoate [extracellular] → L-lactate [extracellular] + propanoate [cytosol] | several | - | SLC16A6 or SLC16A3 or SLC16A1 or SLC16A4 or SLC16A5 | -
(reversible) | formate [cytosol] + L-lactate [extracellular] → formate [extracellular] + L-lactate [cytosol] | several | - | SLC16A6 or SLC16A3 or SLC16A1 or SLC16A4 or SLC16A5 | -
(reversible) | formate [extracellular] + pyruvate [cytosol] → formate [cytosol] + pyruvate [extracellular] | several | - | SLC16A6 or SLC16A3 or SLC16A1 or SLC16A4 or SLC16A5 | -
HMR_6037 | formate [cytosol] + propanoate [extracellular] → formate [extracellular] + propanoate [cytosol] | several | - | SLC16A6 or SLC16A3 or SLC16A1 or SLC16A4 or SLC16A5 | -
(reversible) | formate [extracellular] + propanoate [cytosol] → formate [cytosol] + propanoate [extracellular] | several | - | SLC16A6 or SLC16A3 or SLC16A1 or SLC16A4 or SLC16A5 | -
HMR_6529 | chloride [extracellular] + 2 formate [cytosol] → chloride [cytosol] + 2 formate [extracellular] | several | - | SLC26A4 | -
HMR_5990 | chloride [cytosol] + K+ [cytosol] → chloride [extracellular] + K+ [extracellular] | several | - | SLC12A7 or SLC12A4 or SLC12A5 or SLC12A6 | -
HMR_4956 | 2 chloride [extracellular] + K+ [extracellular] + Na+ [extracellular] → 2 chloride [cytosol] + K+ [cytosol] + Na+ [cytosol] | several | - | SLC12A2 | -
Bicarbonate Transport (HCl/ (Hcl/NaHCO3 Exchange) | chloride [cytosol] + H+ [cytosol] + HCO3- [extracellular] + Na+ [extracellular] → chloride [extracellular] + H+ [extracellular] + HCO3- [cytosol] + Na+ [cytosol] | several | - | SLC4A8 | -
HMR_5454 | chloride [extracellular] + 2 Na+ [extracellular] + taurine [extracellular] → chloride [cytosol] + 2 Na+ [cytosol] + taurine [cytosol] | several | - | SLC6A6 | -
Betaine Transport by Bgt (reversible) | betaine [cytosol] + chloride [cytosol] + Na+ [cytosol] → betaine [extracellular] + chloride [extracellular] + Na+ [extracellular] | several | - | SLC6A12 | -
HMR_8889 | betaine [extracellular] + 2 Na+ [extracellular] → betaine [cytosol] + 2 Na+ [cytosol] | several | - | SLC6A12 | -
HMR 9603 | betaine [extracellular] + 2 chloride [extracellular] + 3 Na+ [extracellular] → betaine [cytosol] + 2 chloride [cytosol] + 3 Na+ [cytosol] | several | - | SLC6A12 | -
GABA Transport by Bgt (reversible) | 4-aminobutyrate [cytosol] + chloride [cytosol] + Na+ [cytosol] → 4-aminobutyrate [extracellular] + chloride [extracellular] + Na+ [extracellular] | several | - | SLC6A12 | -
HMR_4691 | 4-aminobutyrate [extracellular] + 2 Na+ [extracellular] → 4-aminobutyrate [cytosol] + 2 Na+ [cytosol] | several | - | SLC6A12 | -
HMR_4692 | 4-aminobutyrate [cytosol] → 4-aminobutyrate [mitochondria] | several | - | - | -
(reversible) | 4-aminobutyrate [mitochondria] → 4-aminobutyrate [cytosol] | several | - | - | -
HMR_8354 | 4-aminobutyrate [extracellular] + H+ [extracellular] → 4-aminobutyrate [cytosol] + H+ [cytosol] | several | - | SLC36A1 | -
HMR 9604 | 4-aminobutyrate [extracellular] + 2 chloride [extracellular] + 3 Na+ [extracellular] → 4-aminobutyrate [cytosol] + 2 chloride [cytosol] + 3 Na+ [cytosol] | several | - | SLC6A12 | -
GABA Transport by Bgt | 4-aminobutyrate [extracellular] + chloride [extracellular] + Na+ [extracellular] → 4-aminobutyrate [cytosol] + chloride [cytosol] + Na+ [cytosol] | several | - | SLC6A12 | -
HMR_6525 | chloride [extracellular] + HCO3- [cytosol] → chloride [cytosol] + HCO3- [extracellular] | several | - | CELSR3 or SLC26A4 or SLC4A3 or SLC4A2 | -
Transport of Taurodeoxycholate, Antiport with Bicarbonate | HCO3- [extracellular] + taurodeoxycholate [cytosol] → HCO3- [cytosol] + taurodeoxycholate [extracellular] | several | - | - | -
HMR_1878 | HCO3- [cytosol] + taurocholate [extracellular] → HCO3- [extracellular] + taurocholate [cytosol] | several | - | SLCO4A1 | -
(reversible) | acetylcholine [cytosol] + HCO3- [extracellular] + S-glutathionyl-ethacrynic acid [extracellular] → acetylcholine [extracellular] + HCO3- [cytosol] + S-glutathionyl-ethacrynic acid [cytosol] | several | - | SLC7A9 | -
HMR_1906 | acetylcholine [extracellular] + HCO3- [cytosol] + S-glutathionyl-ethacrynic acid [cytosol] → acetylcholine [cytosol] + HCO3- [extracellular] + S-glutathionyl-ethacrynic acid [extracellular] | several | - | SLC7A9 | -
(reversible) | HCO3- [extracellular] + S-glutathionyl-2-4-dinitrobenzene [extracellular] + sulfoglycolithocholate [cytosol] → HCO3- [cytosol] + S-glutathionyl-2-4-dinitrobenzene [cytosol] + sulfoglycolithocholate [extracellular] | several | - | SLCO1A2 and SLCO1B3 | -
HMR_1914 | HCO3- [cytosol] + sulfate [extracellular] → HCO3- [extracellular] + sulfate [cytosol] | several | - | SLC26A1 or SLC26A2 or SLC26A11 | -
(reversible) | HCO3- [extracellular] + reverse triiodthyronine [cytosol] + S-glutathionyl-2-4-dinitrobenzene [extracellular] → HCO3- [cytosol] + reverse triiodthyronine [extracellular] + S-glutathionyl-2-4-dinitrobenzene [cytosol] | several | - | SLCO1A2 and SLCO1B3 | -
HMR_4946 | 2 HCO3- [cytosol] + sulfate [extracellular] → 2 HCO3- [extracellular] + sulfate [cytosol] | several | - | SLC26A1 or SLC26A2 or SLC26A11 | -
(reversible) | estrone 3-sulfate [cytosol] + glutathionyl-leukotriene C4 [extracellular] + HCO3- [extracellular] → estrone 3-sulfate [extracellular] + glutathionyl-leukotriene C4 [cytosol] + HCO3- [cytosol] | several | - | SLCO1B1 | -
HMR_6129 | estrone 3-sulfate [extracellular] + HCO3- [cytosol] → estrone 3-sulfate [cytosol] + HCO3- [extracellular] | several | - | SLCO4A1 or SLCO3A1 | -
HMR 7944 | estrone 3-sulfate [cytosol] → estrone 3-sulfate [endoplasmic reticulum] | several | - | - | -
(reversible) | estrone 3-sulfate [endoplasmic reticulum] → estrone 3-sulfate [cytosol] | several | - | - | -
12-Dehydrocholic acid transport via bicarbonate countertransport (reversible) | HCO3- [extracellular] + 12-Dehydrocholic acid; 12-Oxodeoxycholic acid; 12oxo-3alpha,7alpha-Dihydroxy-5beta-cholan-24-oic acid [cytosol] → HCO3- [cytosol] + 12-Dehydrocholic acid; 12-Oxodeoxycholic acid; 12oxo-3alpha,7alpha-Dihydroxy-5beta-cholan-24-oic acid [extracellular] | several | - | SLC51A | -
12-Dehydrocholic acid transport via bicarbonate countertransport | HCO3- [cytosol] + 12-Dehydrocholic acid; 12-Oxodeoxycholic acid; 12oxo-3alpha,7alpha-Dihydroxy-5beta-cholan-24-oic acid [extracellular] → HCO3- [extracellular] + 12-Dehydrocholic acid; 12-Oxodeoxycholic acid; 12oxo-3alpha,7alpha-Dihydroxy-5beta-cholan-24-oic acid [cytosol] | several | - | SLC51A | -
12-Dehydrocholic acid ABC bile acid transporter | ATP [cytosol] + H2O [cytosol] + 12-Dehydrocholic acid; 12-Oxodeoxycholic acid; 12oxo-3alpha,7alpha-Dihydroxy-5beta-cholan-24-oic acid [cytosol] → ADP [cytosol] + H+ [cytosol] + Pi [cytosol] + 12-Dehydrocholic acid; 12-Oxodeoxycholic acid; 12oxo-3alpha,7alpha-Dihydroxy-5beta-cholan-24-oic acid [extracellular] | several | - | ABCC2 or ABCC4 | -
3-Dehydrochenodeoxycholic acid transport via bicarbonate countertransport (reversible) | HCO3- [extracellular] + 3-Dehydrochenodeoxychollyc acid; 7oxo-3alpha-hydroxy-5beta-cholan-24-oic acid [cytosol] → HCO3- [cytosol] + 3-Dehydrochenodeoxychollyc acid; 7oxo-3alpha-hydroxy-5beta-cholan-24-oic acid [extracellular] | several | - | SLC51A | -
3-Dehydrochenodeoxycholic acid transport via bicarbonate countertransport | HCO3- [cytosol] + 3-Dehydrochenodeoxychollyc acid; 7oxo-3alpha-hydroxy-5beta-cholan-24-oic acid [extracellular] → HCO3- [extracellular] + 3-Dehydrochenodeoxychollyc acid; 7oxo-3alpha-hydroxy-5beta-cholan-24-oic acid [cytosol] | several | - | SLC51A | -
3-Dehydrochenodeoxycholic acid ABC bile acid transporter | ATP [cytosol] + H2O [cytosol] + 3-Dehydrochenodeoxychollyc acid; 7oxo-3alpha-hydroxy-5beta-cholan-24-oic acid [cytosol] → ADP [cytosol] + H+ [cytosol] + Pi [cytosol] + 3-Dehydrochenodeoxychollyc acid; 7oxo-3alpha-hydroxy-5beta-cholan-24-oic acid [extracellular] | several | - | ABCC2 or ABCC4 | -
3-Dehydrocholic acid  transport via bicarbonate countertransport (reversible) | HCO3- [extracellular] + 3-Dehydrocholic acid; 3oxo-7alpha,12alpha-Dihydroxy-5beta-cholan-24-oic acid [cytosol] → HCO3- [cytosol] + 3-Dehydrocholic acid; 3oxo-7alpha,12alpha-Dihydroxy-5beta-cholan-24-oic acid [extracellular] | several | - | SLC51A | -
3-Dehydrocholic acid  transport via bicarbonate countertransport | HCO3- [cytosol] + 3-Dehydrocholic acid; 3oxo-7alpha,12alpha-Dihydroxy-5beta-cholan-24-oic acid [extracellular] → HCO3- [extracellular] + 3-Dehydrocholic acid; 3oxo-7alpha,12alpha-Dihydroxy-5beta-cholan-24-oic acid [cytosol] | several | - | SLC51A | -
3-Dehydrocholic acid  ABC bile acid transporter | ATP [cytosol] + H2O [cytosol] + 3-Dehydrocholic acid; 3oxo-7alpha,12alpha-Dihydroxy-5beta-cholan-24-oic acid [cytosol] → ADP [cytosol] + H+ [cytosol] + Pi [cytosol] + 3-Dehydrocholic acid; 3oxo-7alpha,12alpha-Dihydroxy-5beta-cholan-24-oic acid [extracellular] | several | - | ABCC2 or ABCC4 | -
3-dehydro-deoxycholic acid transport via bicarbonate countertransport (reversible) | HCO3- [extracellular] + 3-dehydro-Deoxycholate [cytosol] → HCO3- [cytosol] + 3-dehydro-Deoxycholate [extracellular] | several | - | SLC51A | -
3-dehydro-deoxycholic acid transport via bicarbonate countertransport | HCO3- [cytosol] + 3-dehydro-Deoxycholate [extracellular] → HCO3- [extracellular] + 3-dehydro-Deoxycholate [cytosol] | several | - | SLC51A | -
3-dehydro-deoxycholic acid ABC bile acid transporter | ATP [cytosol] + H2O [cytosol] + 3-dehydro-Deoxycholate [cytosol] → ADP [cytosol] + H+ [cytosol] + Pi [cytosol] + 3-dehydro-Deoxycholate [extracellular] | several | - | ABCC2 | -
3-dehydro-lithocholic acid transport via bicarbonate countertransport (reversible) | HCO3- [extracellular] + 3-dehydro-Lithocholate [cytosol] → HCO3- [cytosol] + 3-dehydro-Lithocholate [extracellular] | several | - | SLC51A | -
3-dehydro-lithocholic acid transport via bicarbonate countertransport | HCO3- [cytosol] + 3-dehydro-Lithocholate [extracellular] → HCO3- [extracellular] + 3-dehydro-Lithocholate [cytosol] | several | - | SLC51A | -
3-dehydro-lithocholic acid ABC bile acid transporter | ATP [cytosol] + H2O [cytosol] + 3-dehydro-Lithocholate [cytosol] → ADP [cytosol] + H+ [cytosol] + Pi [cytosol] + 3-dehydro-Lithocholate [extracellular] | several | - | ABCC2 | -
7-Dehydrochenodeoxycholic acid transport via bicarbonate countertransport (reversible) | HCO3- [extracellular] + 7-Dehydrochenodeoxycholic acid; 7oxo-3alpha-hydroxy-5beta-cholan-24-oic acid [cytosol] → HCO3- [cytosol] + 7-Dehydrochenodeoxycholic acid; 7oxo-3alpha-hydroxy-5beta-cholan-24-oic acid [extracellular] | several | - | SLC51A | -
7-Dehydrochenodeoxycholic acid transport via bicarbonate countertransport | HCO3- [cytosol] + 7-Dehydrochenodeoxycholic acid; 7oxo-3alpha-hydroxy-5beta-cholan-24-oic acid [extracellular] → HCO3- [extracellular] + 7-Dehydrochenodeoxycholic acid; 7oxo-3alpha-hydroxy-5beta-cholan-24-oic acid [cytosol] | several | - | SLC51A | -
7-Dehydrochenodeoxycholic acid ABC bile acid transporter | ATP [cytosol] + H2O [cytosol] + 7-Dehydrochenodeoxycholic acid; 7oxo-3alpha-hydroxy-5beta-cholan-24-oic acid [cytosol] → ADP [cytosol] + H+ [cytosol] + Pi [cytosol] + 7-Dehydrochenodeoxycholic acid; 7oxo-3alpha-hydroxy-5beta-cholan-24-oic acid [extracellular] | several | - | ABCC2 or ABCC4 | -
7-Dehydrocholic acid transport via bicarbonate countertransport (reversible) | HCO3- [extracellular] + 7-Dehydrocholic acid; 7-Oxodeoxycholic acid; 7oxo-3alpha,12alpha-Dihydroxy-5beta-cholan-24-oic acid [cytosol] → HCO3- [cytosol] + 7-Dehydrocholic acid; 7-Oxodeoxycholic acid; 7oxo-3alpha,12alpha-Dihydroxy-5beta-cholan-24-oic acid [extracellular] | several | - | SLC51A | -
7-Dehydrocholic acid transport via bicarbonate countertransport | HCO3- [cytosol] + 7-Dehydrocholic acid; 7-Oxodeoxycholic acid; 7oxo-3alpha,12alpha-Dihydroxy-5beta-cholan-24-oic acid [extracellular] → HCO3- [extracellular] + 7-Dehydrocholic acid; 7-Oxodeoxycholic acid; 7oxo-3alpha,12alpha-Dihydroxy-5beta-cholan-24-oic acid [cytosol] | several | - | SLC51A | -
7-Dehydrocholic acid ABC bile acid transporter | ATP [cytosol] + H2O [cytosol] + 7-Dehydrocholic acid; 7-Oxodeoxycholic acid; 7oxo-3alpha,12alpha-Dihydroxy-5beta-cholan-24-oic acid [cytosol] → ADP [cytosol] + H+ [cytosol] + Pi [cytosol] + 7-Dehydrocholic acid; 7-Oxodeoxycholic acid; 7oxo-3alpha,12alpha-Dihydroxy-5beta-cholan-24-oic acid [extracellular] | several | - | ABCC2 or ABCC4 | -
Cholic acid 3-sulfate transport via bicarbonate countertransport (reversible) | HCO3- [extracellular] + Cholic acid 3-sulfate [cytosol] → HCO3- [cytosol] + Cholic acid 3-sulfate [extracellular] | several | - | SLCO1B3 | -
Cholic acid 3-sulfate transport via bicarbonate countertransport | HCO3- [cytosol] + Cholic acid 3-sulfate [extracellular] → HCO3- [extracellular] + Cholic acid 3-sulfate [cytosol] | several | - | SLCO1B3 | -
Cholic acid 3-sulfate ABC bile acid transporter | ATP [cytosol] + H2O [cytosol] + Cholic acid 3-sulfate [cytosol] → ADP [cytosol] + H+ [cytosol] + Pi [cytosol] + Cholic acid 3-sulfate [extracellular] | several | - | ABCC2 or ABCG2 or ABCC4 | -
Coprostanol transport via bicarbonate countertransport (reversible) | HCO3- [extracellular] + Coprostanol [cytosol] → HCO3- [cytosol] + Coprostanol [extracellular] | several | - | SLC51A | -
Coprostanol transport via bicarbonate countertransport | HCO3- [cytosol] + Coprostanol [extracellular] → HCO3- [extracellular] + Coprostanol [cytosol] | several | - | SLC51A | -
Coprostanol ABC bile acid transporter | ATP [cytosol] + H2O [cytosol] + Coprostanol [cytosol] → ADP [cytosol] + H+ [cytosol] + Pi [cytosol] + Coprostanol [extracellular] | several | - | ABCC2 or ABCC4 | -
Deoxycholic acid 3-sulfate transport via bicarbonate countertransport (reversible) | HCO3- [extracellular] + Deoxycholic acid 3-sulfate [cytosol] → HCO3- [cytosol] + Deoxycholic acid 3-sulfate [extracellular] | several | - | SLCO1B3 | -
Deoxycholic acid 3-sulfate transport via bicarbonate countertransport | HCO3- [cytosol] + Deoxycholic acid 3-sulfate [extracellular] → HCO3- [extracellular] + Deoxycholic acid 3-sulfate [cytosol] | several | - | SLCO1B3 | -
Deoxycholic acid 3-sulfate ABC bile acid transporter | ATP [cytosol] + H2O [cytosol] + Deoxycholic acid 3-sulfate [cytosol] → ADP [cytosol] + H+ [cytosol] + Pi [cytosol] + Deoxycholic acid 3-sulfate [extracellular] | several | - | ABCC2 or ABCG2 or ABCC4 | -
Glycocholic acid 3-sulfate transport via bicarbonate countertransport (reversible) | HCO3- [extracellular] + Glycocholic acid 3-sulfate [cytosol] → HCO3- [cytosol] + Glycocholic acid 3-sulfate [extracellular] | several | - | SLCO1B3 | -
Glycocholic acid 3-sulfate transport via bicarbonate countertransport | HCO3- [cytosol] + Glycocholic acid 3-sulfate [extracellular] → HCO3- [extracellular] + Glycocholic acid 3-sulfate [cytosol] | several | - | SLCO1B3 | -
Glycocholic acid 3-sulfate ABC bile acid transporter | ATP [cytosol] + H2O [cytosol] + Glycocholic acid 3-sulfate [cytosol] → ADP [cytosol] + H+ [cytosol] + Pi [cytosol] + Glycocholic acid 3-sulfate [extracellular] | several | - | ABCC2 or ABCG2 or ABCC4 | -
Glycochenodeoxycholic acid 3-sulfate via bicarbonate countertransport (reversible) | HCO3- [extracellular] + Glycochenodeoxycholic acid 3-sulfate [cytosol] → HCO3- [cytosol] + Glycochenodeoxycholic acid 3-sulfate [extracellular] | several | - | SLCO1B3 | -
Glycochenodeoxycholic acid 3-sulfate via bicarbonate countertransport | HCO3- [cytosol] + Glycochenodeoxycholic acid 3-sulfate [extracellular] → HCO3- [extracellular] + Glycochenodeoxycholic acid 3-sulfate [cytosol] | several | - | SLCO1B3 | -
Glycochenodeoxycholic acid 3-sulfate ABC bile acid transporter | ATP [cytosol] + H2O [cytosol] + Glycochenodeoxycholic acid 3-sulfate [cytosol] → ADP [cytosol] + H+ [cytosol] + Pi [cytosol] + Glycochenodeoxycholic acid 3-sulfate [extracellular] | several | - | ABCC2 or ABCG2 or ABCC4 | -
Glycodeoxycholic acid 3-sulfate via bicarbonate countertransport (reversible) | HCO3- [extracellular] + Glycodeoxycholic acid 3-sulfate [cytosol] → HCO3- [cytosol] + Glycodeoxycholic acid 3-sulfate [extracellular] | several | - | SLCO1B3 | -
Glycodeoxycholic acid 3-sulfate via bicarbonate countertransport | HCO3- [cytosol] + Glycodeoxycholic acid 3-sulfate [extracellular] → HCO3- [extracellular] + Glycodeoxycholic acid 3-sulfate [cytosol] | several | - | SLCO1B3 | -
Glycodeoxycholic acid 3-sulfate ABC bile acid transporter | ATP [cytosol] + H2O [cytosol] + Glycodeoxycholic acid 3-sulfate [cytosol] → ADP [cytosol] + H+ [cytosol] + Pi [cytosol] + Glycodeoxycholic acid 3-sulfate [extracellular] | several | - | ABCC2 or ABCG2 or ABCC4 | -
Glycoursodeoxycholic acid 3-sulfate via bicarbonate countertransport (reversible) | HCO3- [extracellular] + Glycoursodeoxycholic acid 3-sulfate [cytosol] → HCO3- [cytosol] + Glycoursodeoxycholic acid 3-sulfate [extracellular] | several | - | SLCO1B3 | -
Glycoursodeoxycholic acid 3-sulfate via bicarbonate countertransport | HCO3- [cytosol] + Glycoursodeoxycholic acid 3-sulfate [extracellular] → HCO3- [extracellular] + Glycoursodeoxycholic acid 3-sulfate [cytosol] | several | - | SLCO1B3 | -
Glycoursodeoxycholic acid 3-sulfate ABC bile acid transporter | ATP [cytosol] + H2O [cytosol] + Glycoursodeoxycholic acid 3-sulfate [cytosol] → ADP [cytosol] + H+ [cytosol] + Pi [cytosol] + Glycoursodeoxycholic acid 3-sulfate [extracellular] | several | - | ABCC2 or ABCG2 or ABCC4 | -
hyocholic acid transport via bicarbonate countertransport (reversible) | HCO3- [extracellular] + Hyocholic acid; gamma-Muricholate [cytosol] → HCO3- [cytosol] + Hyocholic acid; gamma-Muricholate [extracellular] | several | - | SLC51A | -
hyocholic acid transport via bicarbonate countertransport | HCO3- [cytosol] + Hyocholic acid; gamma-Muricholate [extracellular] → HCO3- [extracellular] + Hyocholic acid; gamma-Muricholate [cytosol] | several | - | SLC51A | -
hyocholic acid ABC bile acid transporter | ATP [cytosol] + H2O [cytosol] + Hyocholic acid; gamma-Muricholate [cytosol] → ADP [cytosol] + H+ [cytosol] + Pi [cytosol] + Hyocholic acid; gamma-Muricholate [extracellular] | several | - | ABCC2 | -
Bile salt transport (hyocholic acid) | Hyocholic acid; gamma-Muricholate [cytosol] → Hyocholic acid; gamma-Muricholate [endoplasmic reticulum] | several | - | - | -
Bile salt transport (hyocholic acid) (reversible) | Hyocholic acid; gamma-Muricholate [endoplasmic reticulum] → Hyocholic acid; gamma-Muricholate [cytosol] | several | - | - | -
Isochenodeoxycholic acid transport via bicarbonate countertransport (reversible) | HCO3- [extracellular] + Isochenodeoxycholic acid; 3beta,7alpha-Dihydroxy-5beta-cholanic acid [cytosol] → HCO3- [cytosol] + Isochenodeoxycholic acid; 3beta,7alpha-Dihydroxy-5beta-cholanic acid [extracellular] | several | - | SLC51A | -
Isochenodeoxycholic acid transport via bicarbonate countertransport | HCO3- [cytosol] + Isochenodeoxycholic acid; 3beta,7alpha-Dihydroxy-5beta-cholanic acid [extracellular] → HCO3- [extracellular] + Isochenodeoxycholic acid; 3beta,7alpha-Dihydroxy-5beta-cholanic acid [cytosol] | several | - | SLC51A | -
Isochenodeoxycholic acid ABC bile acid transporter | ATP [cytosol] + H2O [cytosol] + Isochenodeoxycholic acid; 3beta,7alpha-Dihydroxy-5beta-cholanic acid [cytosol] → ADP [cytosol] + H+ [cytosol] + Pi [cytosol] + Isochenodeoxycholic acid; 3beta,7alpha-Dihydroxy-5beta-cholanic acid [extracellular] | several | - | ABCC2 or ABCC4 | -
Isocholic acid transport via bicarbonate countertransport (reversible) | HCO3- [extracellular] + Isochenodeoxycholic acid; 3beta,7alpha,12alpha-Trihydroxy-5beta-cholanic acid [cytosol] → HCO3- [cytosol] + Isochenodeoxycholic acid; 3beta,7alpha,12alpha-Trihydroxy-5beta-cholanic acid [extracellular] | several | - | SLC51A | -
Isocholic acid transport via bicarbonate countertransport | HCO3- [cytosol] + Isochenodeoxycholic acid; 3beta,7alpha,12alpha-Trihydroxy-5beta-cholanic acid [extracellular] → HCO3- [extracellular] + Isochenodeoxycholic acid; 3beta,7alpha,12alpha-Trihydroxy-5beta-cholanic acid [cytosol] | several | - | SLC51A | -
Isocholic acid ABC bile acid transporter | ATP [cytosol] + H2O [cytosol] + Isochenodeoxycholic acid; 3beta,7alpha,12alpha-Trihydroxy-5beta-cholanic acid [cytosol] → ADP [cytosol] + H+ [cytosol] + Pi [cytosol] + Isochenodeoxycholic acid; 3beta,7alpha,12alpha-Trihydroxy-5beta-cholanic acid [extracellular] | several | - | ABCC2 or ABCC4 | -
Lithocholic acid 3-sulfate transport via bicarbonate countertransport (reversible) | HCO3- [extracellular] + Lithocholic acid 3-sulfate [cytosol] → HCO3- [cytosol] + Lithocholic acid 3-sulfate [extracellular] | several | - | SLCO1B3 | -
Lithocholic acid 3-sulfate transport via bicarbonate countertransport | HCO3- [cytosol] + Lithocholic acid 3-sulfate [extracellular] → HCO3- [extracellular] + Lithocholic acid 3-sulfate [cytosol] | several | - | SLCO1B3 | -
Lithocholic acid 3-sulfate ABC bile acid transporter | ATP [cytosol] + H2O [cytosol] + Lithocholic acid 3-sulfate [cytosol] → ADP [cytosol] + H+ [cytosol] + Pi [cytosol] + Lithocholic acid 3-sulfate [extracellular] | several | - | ABCC2 or ABCG2 or ABCC4 | -
Taurocholic acid 3-sulfate transport via bicarbonate countertransport (reversible) | HCO3- [extracellular] + Taurocholic acid 3-sulfate [cytosol] → HCO3- [cytosol] + Taurocholic acid 3-sulfate [extracellular] | several | - | SLCO1B3 | -
HMR_5432 | HCO3- [cytosol] + Na+ [cytosol] → HCO3- [extracellular] + Na+ [extracellular] | several | - | SLC4A7 | -
Taurochenodeoxycholic acid 3-sulfate transport via bicarbonate countertransport (reversible) | HCO3- [extracellular] + Taurochenodeoxycholic acid 3-sulfate [cytosol] → HCO3- [cytosol] + Taurochenodeoxycholic acid 3-sulfate [extracellular] | several | - | SLCO1B3 | -
HMR_5448 | HCO3- [cytosol] + 2 Na+ [cytosol] → HCO3- [extracellular] + 2 Na+ [extracellular] | several | - | SLC4A4 | -
Taurodeoxycholic acid 3-sulfate transport via bicarbonate countertransport (reversible) | HCO3- [extracellular] + Taurodeoxycholic acid 3-sulfate [cytosol] → HCO3- [cytosol] + Taurodeoxycholic acid 3-sulfate [extracellular] | several | - | SLCO1B3 | -
HMR_6087 | HCO3- [cytosol] + S-glutathionyl-2-4-dinitrobenzene [cytosol] + sulfoglycolithocholate [extracellular] → HCO3- [extracellular] + S-glutathionyl-2-4-dinitrobenzene [extracellular] + sulfoglycolithocholate [cytosol] | several | - | SLCO1A2 and SLCO1B3 | -
taurohyocholic acid transport via bicarbonate countertransport (reversible) | HCO3- [extracellular] + Taurohyocholic acid; N-(3alpha,6alpha,7alpha-Trihydroxy-5beta-cholan-24-oyl)taurine [cytosol] → HCO3- [cytosol] + Taurohyocholic acid; N-(3alpha,6alpha,7alpha-Trihydroxy-5beta-cholan-24-oyl)taurine [extracellular] | several | - | SLC51A | -
HMR_6096 | HCO3- [cytosol] + thyroxine [extracellular] → HCO3- [extracellular] + thyroxine [cytosol] | several | - | SLCO4A1 | -
Tauroursodeoxycholic acid 3-sulfate transport via bicarbonate countertransport (reversible) | HCO3- [extracellular] + Tauroursodeoxycholic acid 3-sulfate [cytosol] → HCO3- [cytosol] + Tauroursodeoxycholic acid 3-sulfate [extracellular] | several | - | SLCO1B3 | -
HMR_6098 | HCO3- [cytosol] + triiodothyronine [extracellular] → HCO3- [extracellular] + triiodothyronine [cytosol] | several | - | SLCO4A1 | -